Alternate Carbon Metabolism in an organism or community that the file does not name
Subsystem of SRR9274739.asm1 (Gibbons-Lab/2021_microbiome_course_data), a genome-scale metabolic model of an organism or community that the file does not name. It holds 139 reactions and 104 genes.
The model file names no subsystems; reactions are grouped by the subsystem or pathway that their identifiers have in BiGG, VMH, KEGG or MetaCyc, so a group may be only a fragment of its pathway.

reaction | equation | compartment | EC | gene rule | PMID
S-Propane-1,2-diol facilitated transport | (S)-Propane-1,2-diol [extracellular space] <-> (S)-Propane-1,2-diol [cytosol] | several | - | k141_71_2 | -
Lacaldehyde reductase (S-propane-1,2-diol forming) | H+ + L-Lactaldehyde + Nicotinamide adenine dinucleotide - reduced <-> (S)-Propane-1,2-diol + Nicotinamide adenine dinucleotide | cytosol | 1.1.1.77 | k141_129_4 or k141_165_25 | -
1,3-propanediol dehydrogenase | 3-Hydroxypropanal + H+ + Nicotinamide adenine dinucleotide phosphate - reduced <-> 1,3-Propanediol + Nicotinamide adenine dinucleotide phosphate | cytosol | - | k141_2_45 | -
2-dehydro-D-gluconate reductase (NADH) | 2-Dehydro-D-gluconate + H+ + Nicotinamide adenine dinucleotide - reduced -> D-Gluconate + Nicotinamide adenine dinucleotide | cytosol | - | k141_5_68 | -
5-keto-D-gluconate 5-reductase | D-Gluconate + Nicotinamide adenine dinucleotide <-> 5-Dehydro-D-gluconate + H+ + Nicotinamide adenine dinucleotide - reduced | cytosol | - | k141_49_9 | -
5-dehydro-D-gluconate reductase | 5-Dehydro-D-gluconate + H+ + Nicotinamide adenine dinucleotide phosphate - reduced -> D-Gluconate + Nicotinamide adenine dinucleotide phosphate | cytosol | 1.1.1.69 | k141_49_9 | -
Gluconokinase | ATP + D-Gluconate -> 6-Phospho-D-gluconate + ADP + H+ | cytosol | 2.7.1.12 | - | -
L-idonate 5-dehydrogenase | 5-Dehydro-D-gluconate + H+ + Nicotinamide adenine dinucleotide - reduced <-> L-Idonate + Nicotinamide adenine dinucleotide | cytosol | 1.1.1.264, 1.1.1.366 | - | -
2-dehydro-D-gluconate reductase (NADPH) | 2-Dehydro-D-gluconate + H+ + Nicotinamide adenine dinucleotide phosphate - reduced -> D-Gluconate + Nicotinamide adenine dinucleotide phosphate | cytosol | 1.1.1.215 | k141_5_68 | -
Alpha-amylase (periplasm) | 1,4-alpha-D-glucan -> Maltohexaose | periplasm | - | k141_51_37 | -
N-acetylmuramate 6-phosphate hydrolase | N-acetylmuramate 6-phosphate + H2O -> N-Acetyl-D-glucosamine 6-phosphate + D-Lactate | cytosol | 4.2.1.126 | k141_67_33 | -
N-acetylglucosamine-6-phosphate deacetylase | N-Acetyl-D-glucosamine 6-phosphate + H2O -> Acetate + D-Glucosamine 6-phosphate | cytosol | 3.5.1.25 | k141_100_47 or k141_82_28 | -
Glucosamine-6-phosphate deaminase | D-Glucosamine 6-phosphate + H2O -> D-Fructose 6-phosphate + Ammonium | cytosol | 3.5.99.6 | k141_82_10 | -
D-fructose 6-phosphate phosphatase | D-Fructose 6-phosphate + H2O -> D-Fructose + Phosphate | cytosol | - | k141_31_5 | -
Hexokinase (D-fructose:ATP) | ATP + D-Fructose -> ADP + D-Fructose 6-phosphate + H+ | cytosol | 2.7.1.1, 2.7.1.4 | k141_158_27 or k141_82_6 | -
Mannose-6-phosphate isomerase | D-Mannose 6-phosphate <-> D-Fructose 6-phosphate | cytosol | 5.3.1.8 | k141_5_201 or k141_67_93 or k141_90_46 or k141_92_2 | -
Xylose isomerase | D-Glucose <-> D-Fructose | cytosol | 5.3.1.5 | k141_5_116 | -
N-Acetylneuraminate lyase | N-Acetylneuraminate -> N-Acetyl-D-mannosamine + Pyruvate | cytosol | 4.1.3.3 | k141_82_7 | -
Methylisocitrate lyase | Methylisocitrate <-> Pyruvate + Succinate | cytosol | 4.1.3.30 | - | -
3-oxoacid CoA-transferase (Succinyl-CoA: 3-methylbutanoate) | 3-Methylbutanoic acid + Succinyl-CoA <-> Isovaleryl-CoA + Succinate | cytosol | - | k141_49_61 | -
Propanoyl-CoA: succinate CoA-transferase | Propanoyl-CoA + Succinate -> Propionate (n-C3:0) + Succinyl-CoA | cytosol | 2.8.3.1 | k141_49_61 | -
Acetate-CoA ligase (ADP-forming) | ATP + Coenzyme A + Propionate (n-C3:0) -> ADP + Phosphate + Propanoyl-CoA | cytosol | 6.2.1.13 | k141_88_92 | -
2-methylcitrate synthase | H2O + Oxaloacetate + Propanoyl-CoA -> 2-Methylcitrate + Coenzyme A + H+ | cytosol | 2.3.3.5 | k141_142_43 | -
2-methylcitrate dehydratase | 2-Methylcitrate -> Cis-2-Methylaconitate + H2O | cytosol | 4.2.1.79 | - | -
2-methylisocitrate dehydratase | Cis-2-Methylaconitate + H2O <-> Methylisocitrate | cytosol | 4.2.1.99 | k141_142_45 | -
Phosphate acetyltransferase | Phosphate + Propanoyl-CoA -> Coenzyme A + Propanoyl phosphate | cytosol | 2.3.1.222, 2.3.1.8 | k141_13_24 or k141_1_58 | -
Propionate kinase | ADP + Propanoyl phosphate <-> ATP + Propionate (n-C3:0) | cytosol | 2.7.2.15 | k141_1_59 | -
Methylmalonyl-CoA mutase | Succinyl-CoA -> (S)-Methylmalonyl-CoA | cytosol | - | k141_143_20 | -
Methylmalonyl-CoA decarboxylase | H+ + (S)-Methylmalonyl-CoA -> CO2 + Propanoyl-CoA | cytosol | 4.1.1.41, 4.1.1.9 | k141_23_12 | -
Methylmalonyl-CoA epimerase | (R)-Methylmalonyl-CoA <-> (S)-Methylmalonyl-CoA | cytosol | 5.1.99.1 | k141_23_13 | -
Methylmalonyl-CoA mutase | Succinyl-CoA -> (R)-Methylmalonyl-CoA | cytosol | 5.4.99.2 | k141_143_20 or (k141_143_19 and k141_143_20) | -
Alcohol dehydrogenase (glycerol) | D-Glyceraldehyde + H+ + Nicotinamide adenine dinucleotide - reduced <-> Glycerol + Nicotinamide adenine dinucleotide | cytosol | 1.1.1.21, 1.1.1.72 | k141_115_13 or k141_129_4 or k141_165_25 | -
Glycerol kinase | ATP + Glycerol -> ADP + Glycerol 3-phosphate + H+ | cytosol | 2.7.1.30 | k141_64_15 | -
Glycerol-3-phosphate dehydrogenase (NADP) | Glycerol 3-phosphate + Nicotinamide adenine dinucleotide phosphate <-> Dihydroxyacetone phosphate + H+ + Nicotinamide adenine dinucleotide phosphate - reduced | cytosol | 1.1.1.94 | k141_77_24 | -
Alkaline phosphatase | Dihydroxyacetone phosphate + H2O -> Dihydroxyacetone + Phosphate | cytosol | 3.1.3.1, 3.1.3.2 | k141_35_48 | -
Dihydroxyacetone phosphotransferase | Dihydroxyacetone + Phosphoenolpyruvate -> Dihydroxyacetone phosphate + Pyruvate | cytosol | 2.7.1.121 | k141_154_63 | -
L-fuculose 1-phosphate aldolase | L-Fuculose 1-phosphate <-> Dihydroxyacetone phosphate + L-Lactaldehyde | cytosol | 4.1.2.17 | k141_120_63 | -
Rhamnulose-1-phosphate aldolase | L-Rhamnulose 1-phosphate <-> Dihydroxyacetone phosphate + L-Lactaldehyde | cytosol | 4.1.2.19 | k141_88_67 or k141_88_70 | -
Tagatose-bisphosphate aldolase | D-Tagatose 1,6-biphosphate <-> Dihydroxyacetone phosphate + Glyceraldehyde 3-phosphate | cytosol | 4.1.2.40 | k141_158_21 | -
Lactaldehyde dehydrogenase | H2O + L-Lactaldehyde + Nicotinamide adenine dinucleotide -> 2 H+ + L-Lactate + Nicotinamide adenine dinucleotide - reduced | cytosol | 1.2.1.22 | k141_0_30 or k141_151_38 | -
Alcohol dehydrogenase (butanol) | Butanol + Nicotinamide adenine dinucleotide <-> Butanal + H+ + Nicotinamide adenine dinucleotide - reduced | cytosol | 1.1.1.- | k141_165_25 | -
Aldehyde dehydrogenase (butanal, NAD) | Butanal + H2O + Nicotinamide adenine dinucleotide -> Butyrate (n-C4:0) + 2 H+ + Nicotinamide adenine dinucleotide - reduced | cytosol | - | k141_151_38 | -
Aldehyde dehydrogenase (phenylacetaldehyde, NAD) | H2O + Nicotinamide adenine dinucleotide + Phenylacetaldehyde <-> 2 H+ + Nicotinamide adenine dinucleotide - reduced + Phenylacetic acid | cytosol | 1.2.1.39, 1.2.1.5 | k141_0_30 or k141_151_38 | -
Phenylacetate-CoA ligase | ATP + Coenzyme A + Phenylacetic acid -> AMP + Phenylacetyl-CoA + Diphosphate | cytosol | 6.2.1.30 | k141_120_97 or k141_158_24 | -
Phenylacetyl-CoA thioesterase | H2O + Phenylacetyl-CoA -> Coenzyme A + H+ + Phenylacetic acid | cytosol | - | - | -
Aldehyde dehydrogenase (propanal, NADP) | H2O + Nicotinamide adenine dinucleotide phosphate + Propanal -> 2 H+ + Nicotinamide adenine dinucleotide phosphate - reduced + Propionate (n-C3:0) | cytosol | - | k141_2_45 | -
Altronate hydrolase | D-Altronate -> 2-Dehydro-3-deoxy-D-gluconate + H2O | cytosol | 4.2.1.7 | k141_139_38 | -
2-dehydro-3-deoxygluconokinase | 2-Dehydro-3-deoxy-D-gluconate + ATP -> 2-Dehydro-3-deoxy-D-gluconate 6-phosphate + ADP + H+ | cytosol | 2.7.1.178, 2.7.1.45 | k141_139_36 | -
L-fucose isomerase | D Arabinose <-> D-Ribulose | cytosol | 5.3.1.3 | k141_51_29 | -
L-arabinose isomerase | L-Arabinose <-> L-Ribulose | cytosol | 5.3.1.4, 5.3.1.5 | k141_120_64 | -
L-ribulokinase (L-ribulose) | ATP + L-Ribulose -> ADP + H+ + L-Ribulose 5-phosphate | cytosol | 2.7.1.16 | k141_120_65 or k141_5_117 | -
L-ribulose-phosphate 4-epimerase | L-Ribulose 5-phosphate <-> D-Xylulose 5-phosphate | cytosol | 5.1.3.4 | k141_100_54 or k141_120_63 | -
3,5-cyclic-nucleotide phosphodiesterase | Cyclic diguanosine monophosphate + H2O -> 5-Phosphoguanylyl(3->5)guanosine + H+ | cytosol | - | k141_25_20 or k141_5_119 or k141_5_149 or k141_67_31 | -
2,4-dihydroxyhept-2-ene-1,7-dioic acid aldolase | 2,4-Dihydroxyhept-2-enedioate -> Pyruvate + Succinic semialdehyde | cytosol | 4.1.2.52 | - | -
2,5-diketo-D-gluconate reductase | 2,5-diketo-D-gluconate + H+ + Nicotinamide adenine dinucleotide phosphate - reduced -> 2-Dehydro-L-gulonate + Nicotinamide adenine dinucleotide phosphate | cytosol | - | k141_88_88 | -
2-Dehydro-L-gulonate reductase to gluconate (NADH) | 2-Dehydro-L-gulonate + H+ + Nicotinamide adenine dinucleotide - reduced -> D-Gluconate + Nicotinamide adenine dinucleotide | cytosol | - | k141_5_68 | -
2-Dehydro-L-gulonate reductase to gluconate (NADPH) | 2-Dehydro-L-gulonate + H+ + Nicotinamide adenine dinucleotide phosphate - reduced -> D-Gluconate + Nicotinamide adenine dinucleotide phosphate | cytosol | - | k141_5_68 | -
2-dehydro-L-gulonate reductase (NADH) | 2-Dehydro-L-gulonate + H+ + Nicotinamide adenine dinucleotide - reduced -> L-Idonate + Nicotinamide adenine dinucleotide | cytosol | - | k141_5_68 | -
2-dehydro-L-gulonate reductase (NADPH) | 2-Dehydro-L-gulonate + H+ + Nicotinamide adenine dinucleotide phosphate - reduced -> L-Idonate + Nicotinamide adenine dinucleotide phosphate | cytosol | - | k141_5_68 | -
2,5-diketo-D-gluconate reductase (NADH) | 2,5-diketo-D-gluconate + H+ + Nicotinamide adenine dinucleotide - reduced -> 5-Dehydro-D-gluconate + Nicotinamide adenine dinucleotide | cytosol | - | k141_5_68 | -
2,5-diketo-D-gluconate reductase (NADPH) | 2,5-diketo-D-gluconate + H+ + Nicotinamide adenine dinucleotide phosphate - reduced -> 5-Dehydro-D-gluconate + Nicotinamide adenine dinucleotide phosphate | cytosol | 1.1.1.215 | k141_5_68 | -
Deoxyribokinase | ATP + Deoxyribose -> 2-Deoxy-D-ribose 5-phosphate + ADP + H+ | cytosol | 2.7.1.15 | k141_158_27 | -
Deoxyribose-phosphate aldolase | 2-Deoxy-D-ribose 5-phosphate -> Acetaldehyde + Glyceraldehyde 3-phosphate | cytosol | 4.1.2.4 | k141_49_108 | -
Aldehyde dehydrogenase (acetaldehyde, NAD) | Acetaldehyde + H2O + Nicotinamide adenine dinucleotide -> Acetate + 2 H+ + Nicotinamide adenine dinucleotide - reduced | cytosol | 1.2.1.3, 1.2.1.5 | k141_0_30 or k141_151_38 | -
Aldehyde dehydrogenase (acetaldehyde, NADP) | Acetaldehyde + H2O + Nicotinamide adenine dinucleotide phosphate -> Acetate + 2 H+ + Nicotinamide adenine dinucleotide phosphate - reduced | cytosol | 1.2.1.-, 1.2.1.4, 1.2.1.5 | k141_0_30 or k141_23_7 or k141_2_45 | -
D(-)-tartrate dehydratase | D-tartrate -> H2O + Oxaloacetate | cytosol | 4.2.1.81 | k141_128_69 | -
D-xylonate dehydratase | D-Xylonate <-> 2-dehydro-3-deoxy-D-arabinonate + H2O | cytosol | - | k141_107_41 | -
D-fructose 1-phosphate phosphatase | D-Fructose 1-phosphate + H2O -> D-Fructose + Phosphate | cytosol | - | k141_31_5 | -
L-fucose isomerase | L-Fucose <-> L-fuculose | cytosol | 5.3.1.3 | k141_51_29 | -
L-fuculokinase | ATP + L-fuculose -> ADP + L-Fuculose 1-phosphate + H+ | cytosol | 2.7.1.51 | - | -
Beta-fructofuranosidase | H2O + Sucrose 6-phosphate -> D-Fructose + D-Glucose 6-phosphate | cytosol | 3.2.1.26 | - | -
Phosphoglucomutase | D-Glucose 1-phosphate <-> D-Glucose 6-phosphate | cytosol | 5.4.2.2, 5.4.2.5, 5.4.2.8 | k141_100_58 or k141_142_29 or k141_152_28 or k141_51_31 or k141_77_26 | -
Alpha,alpha-trehalose-phosphate synthase (UDP-forming) | D-Glucose 6-phosphate + UDPglucose -> H+ + Alpha,alpha'-Trehalose 6-phosphate + UDP | cytosol | 2.4.1.15 | k141_25_9 | -
Trehalose-6-phosphate hydrolase | H2O + Alpha,alpha'-Trehalose 6-phosphate -> D-Glucose 6-phosphate + D-Glucose | cytosol | 3.2.1.122, 3.2.1.93 | k141_51_37 or k141_51_45 | -
Trehalose-phosphatase | H2O + Alpha,alpha'-Trehalose 6-phosphate -> Phosphate + Trehalose | cytosol | 3.1.3.12 | k141_1_59 or k141_25_9 | -
Maltose trehalose isomerase | Trehalose <-> Maltose | cytosol | 5.4.99.16 | k141_51_37 | -
Amylomaltase (maltotriose) | Maltose + Maltotriose -> D-Glucose + Maltotetraose | cytosol | 2.4.1.25 | k141_124_2 | -
Amylomaltase (maltotetraose) | Maltose + Maltotetraose -> D-Glucose + Maltopentaose | cytosol | 2.4.1.25 | k141_124_2 | -
Amylomaltase (maltopentaose) | Maltose + Maltopentaose -> D-Glucose + Maltohexaose | cytosol | 2.4.1.25 | k141_124_2 | -
Amylomaltase (maltohexaose) | Maltose + Maltohexaose -> D-Glucose + Maltoheptaose | cytosol | 2.4.1.25 | k141_124_2 | -
Maltodextrin glucosidase (maltoheptaose) | H2O + Maltoheptaose -> D-Glucose + Maltohexaose | cytosol | 3.2.1.20 | k141_51_37 or k141_51_45 | -
Maltodextrin glucosidase (maltohexaose) | H2O + Maltohexaose -> D-Glucose + Maltopentaose | cytosol | 3.2.1.20 | k141_51_37 or k141_51_45 | -
Maltodextrin glucosidase (maltopentaose) | H2O + Maltopentaose -> D-Glucose + Maltotetraose | cytosol | 3.2.1.20, 3.2.1.74 | k141_51_37 or k141_51_45 | -
Maltodextrin glucosidase (maltotetraose) | H2O + Maltotetraose -> D-Glucose + Maltotriose | cytosol | - | k141_51_37 or k141_51_45 | -
Maltodextrin glucosidase (maltotriose) | H2O + Maltotriose -> D-Glucose + Maltose | cytosol | 3.2.1.20 | k141_115_2 or k141_51_37 or k141_51_45 | -
Maltodextrin phosphorylase (maltopentaose) | Maltopentaose + Phosphate <-> D-Glucose 1-phosphate + Maltotetraose | cytosol | 2.4.1.1 | k141_93_10 | -
Maltodextrin phosphorylase (maltohexaose) | Maltohexaose + Phosphate <-> D-Glucose 1-phosphate + Maltopentaose | cytosol | 2.4.1.1 | k141_93_10 | -
Maltodextrin phosphorylase (maltoheptaose) | Maltoheptaose + Phosphate <-> D-Glucose 1-phosphate + Maltohexaose | cytosol | 2.4.1.1 | k141_93_10 | -
Maltooligosyltrehalose synthase (maltohexaose) | Maltohexaose -> Maltotetraosyltrehalose | cytosol | - | k141_51_37 | -
Maltooligosyltrehalose trehalohydrolase (maltotetraosyltrehalose) | H2O + Maltotetraosyltrehalose -> Maltotetraose + Trehalose | cytosol | - | k141_139_60 | -
Maltooligosyltrehalose synthase (maltotetraose) | Maltotetraose -> Maltosyltrehalose | cytosol | - | k141_51_37 | -
Maltooligosyltrehalose trehalohydrolase (maltosyltrehalose) | H2O + Maltosyltrehalose -> Maltose + Trehalose | cytosol | - | k141_139_60 | -
Maltooligosyltrehalose synthase (maltopentaose) | Maltopentaose -> Maltotriosyltrehalose | cytosol | - | k141_51_37 | -
Maltooligosyltrehalose trehalohydrolase (maltotriosyltrehalose) | H2O + Maltotriosyltrehalose -> Maltotriose + Trehalose | cytosol | - | k141_139_60 | -
Maltooligosyltrehalose synthase (maltoheptaose) | Maltoheptaose -> Maltopentaosyltrehalose | cytosol | - | k141_51_37 | -
Maltooligosyltrehalose trehalohydrolase (maltopentaosyltrehalose) | H2O + Maltopentaosyltrehalose -> Maltopentaose + Trehalose | cytosol | - | k141_139_60 | -
Fructose-1-phosphate kinase | ATP + D-Fructose 1-phosphate -> ADP + D-Fructose 1,6-bisphosphate + H+ | cytosol | 2.7.1.56 | k141_158_27 | -
Galactarate dehydratase | D-Galactarate -> 5-Dehydro-4-deoxy-D-glucarate + H2O | cytosol | 4.2.1.42 | k141_139_38 | -
5-dehydro-4-deoxyglucarate aldolase | 5-Dehydro-4-deoxy-D-glucarate -> 2-Hydroxy-3-oxopropanoate + Pyruvate | cytosol | 4.1.2.20 | - | -
Hydroxypyruvate isomerase | Hydroxypyruvate <-> 2-Hydroxy-3-oxopropanoate | cytosol | 5.3.1.22 | - | -
Aldose-1-epimerase | Beta D-Galactose -> D-Galactose | periplasm | 5.1.3.3 | k141_88_13 | -
A-galactosidase (melibiose) | H2O + Melibiose -> D-Galactose + D-Glucose | cytosol | 3.2.1.22 | k141_51_45 or k141_88_20 | -
Galactokinase | ATP + D-Galactose <-> ADP + Alpha-D-Galactose 1-phosphate + H+ | cytosol | 2.7.1.6 | k141_120_59 | -
Gamma-glutamyl-gamma-aminobutyric acid hydrolase | Gamma-glutamyl-gamma aminobutyric acid + H2O -> 4-Aminobutanoate + L-Glutamate | cytosol | 3.5.1.94 | k141_154_62 or k141_159_17 | -
Gamma glutamyl putrescine synthase | ATP + L-Glutamate + Putrescine -> ADP + Gamma-glutamyl-putrescine + H+ + Phosphate | cytosol | 6.3.1.11 | - | -
Gamma glutamyl putrescine oxidase | Gamma-glutamyl-putrescine + H2O + O2 -> Gamma-glutamyl-gamma-butyraldehyde + Hydrogen peroxide + Ammonium | cytosol | - | - | -
Galactitol-1-phosphate dehydrogenase | Galactitol 1-phosphate + Nicotinamide adenine dinucleotide <-> H+ + Nicotinamide adenine dinucleotide - reduced + D-Tagatose 6-phosphate | cytosol | 1.1.1.251 | k141_115_13 | -
Phosphofructokinase | ATP + D-Tagatose 6-phosphate -> ADP + H+ + D-Tagatose 1,6-biphosphate | cytosol | 2.7.1.11, 2.7.1.144, 2.7.1.56 | k141_142_69 or k141_163_14 | -
Glucuronate isomerase (D-galacturonate) | D-Galacturonate <-> D-Tagaturonate | cytosol | 5.3.1.12 | k141_139_18 | -
Tagaturonate reductase | D-Altronate + Nicotinamide adenine dinucleotide <-> H+ + Nicotinamide adenine dinucleotide - reduced + D-Tagaturonate | cytosol | 1.1.1.58 | k141_139_17 | -
3-hydroxyadipyl-CoA dehydrogenase (NAD+) | (3S)-3-Hydroxyadipyl-CoA + Nicotinamide adenine dinucleotide <-> H+ + Nicotinamide adenine dinucleotide - reduced + 3-Oxoadipyl-CoA | cytosol | 1.1.1.157, 1.1.1.35 | - | -
Hydroxypyruvate reductase (NADH) | H+ + Hydroxypyruvate + Nicotinamide adenine dinucleotide - reduced -> (R)-Glycerate + Nicotinamide adenine dinucleotide | cytosol | 1.1.1.26, 1.1.1.29, 1.1.1.81 | k141_13_36 or k141_23_20 or k141_31_11 or k141_5_68 | -
Hydroxypyruvate reductase (NADPH) | H+ + Hydroxypyruvate + Nicotinamide adenine dinucleotide phosphate - reduced -> (R)-Glycerate + Nicotinamide adenine dinucleotide phosphate | cytosol | 1.1.1.79, 1.1.1.81 | k141_5_68 | -
B-galactosidase | H2O + Lactose -> D-Galactose + D-Glucose | cytosol | 3.2.1.108, 3.2.1.23 | k141_143_11 or k141_2_23 or k141_51_21 or k141_88_15 | -
B-galactosidase | H2O + Lactose -> D-Galactose + D-Glucose | periplasm | 3.2.1.108, 3.2.1.23 | k141_88_15 | -
Lyxose isomerase | L-Lyxose -> L-Xylulose | cytosol | 5.3.1.- | k141_88_69 | -
L-xylulokinase | ATP + L-Xylulose -> ADP + H+ + L-Xylulose 5-phosphate | cytosol | 2.7.1.53 | - | -
L-xylulose 5-phosphate 3-epimerase | L-Xylulose 5-phosphate -> L-Ribulose 5-phosphate | cytosol | 5.-.-.-, 5.1.3.22 | - | -
Malate decarboxylating oxidoreductase (decarboxylating) | D-Malate + Nicotinamide adenine dinucleotide -> CO2 + Nicotinamide adenine dinucleotide - reduced + Pyruvate | cytosol | 1.1.1.83 | k141_11_60 | -
Mannonate oxidoreductase | D-Mannonate + Nicotinamide adenine dinucleotide <-> D-Fructuronate + H+ + Nicotinamide adenine dinucleotide - reduced | cytosol | 1.1.1.57 | - | -
Glucuronate isomerase (D-glucuronate) | D-Glucuronate <-> D-Fructuronate | cytosol | 5.3.1.12 | k141_139_18 | -
1-O-Methyl-Beta-D-glucuronidase | H2O + 1-O-methyl-Beta-D-glucuronate -> D-Glucuronate + Methanol | cytosol | - | k141_28_24 | -
Alcohol dehydrogenase (methanol) | Methanol + Nicotinamide adenine dinucleotide <-> Formaldehyde + H+ + Nicotinamide adenine dinucleotide - reduced | cytosol | 1.1.1.244 | k141_129_4 | -
D-mannonate hydrolyase | D-Mannonate -> 2-Dehydro-3-deoxy-D-gluconate + H2O | cytosol | 4.2.1.8 | k141_139_59 or k141_165_15 | -
2-Oxobutanoate formate lyase | 2-Oxobutanoate + Coenzyme A -> Formate + Propanoyl-CoA | cytosol | 2.3.1.54 | k141_16_5 or k141_42_34 or (k141_16_5 and k141_16_6) or (k141_42_33 and k141_42_34) | -
Phosphoglycolate phosphatase | 2-Phosphoglycolate + H2O -> Glycolate + Phosphate | cytosol | 3.1.3.18 | k141_0_3 or k141_142_29 or k141_16_71 | -
Glycolate oxidase | Glycolate + Menaquinone 8 -> Glyoxylate + Menaquinol 8 | cytosol | - | - | -
Phosphomannomutase | D-Mannose 1-phosphate <-> D-Mannose 6-phosphate | cytosol | 5.4.2.8 | k141_100_58 or k141_152_28 or k141_5_201 | -
Mannose 6-phosphate phosphatase | H2O + D-Mannose 6-phosphate -> D-Mannose + Phosphate | cytosol | - | k141_31_5 | -
Phosphopentomutase | Alpha-D-Ribose 1-phosphate <-> Alpha-D-Ribose 5-phosphate | cytosol | 5.4.2.2, 5.4.2.7 | k141_100_58 or k141_152_28 | -
Ribose 5-phosphate phosphatase | H2O + Alpha-D-Ribose 5-phosphate -> Phosphate + D-Ribose | cytosol | - | k141_31_5 | -
Ribokinase | ATP + D-Ribose -> ADP + H+ + Alpha-D-Ribose 5-phosphate | cytosol | 2.7.1.15 | k141_158_27 or k141_67_53 | -
L-rhamnose isomerase | L-Rhamnose <-> L-Rhamnulose | cytosol | 5.3.1.14 | k141_88_69 | -
Rhamnulokinase | ATP + L-Rhamnulose -> ADP + H+ + L-Rhamnulose 1-phosphate | cytosol | 2.7.1.5 | k141_88_70 | -
Sucrose hydrolyzing enzyme | H2O + Sucrose -> D-Fructose + D-Glucose | cytosol | 2.4.1.10, 2.4.1.4, 2.4.1.9, 3.2.1.10, 3.2.1.20, 3.2.1.26, 3.2.1.48 | k141_51_37 | -
UDPglucose 4-epimerase | UDPglucose <-> UDPgalactose | cytosol | 5.1.3.2 | k141_27_51 or k141_35_36 or k141_5_150 or k141_5_42 | -
Acyl-CoA dehydrogenase (pentanoyl-CoA) | Flavin adenine dinucleotide oxidized + Pentanoyl-CoA <-> Flavin adenine dinucleotide reduced + Pent-2-enoyl-CoA | cytosol | - | k141_143_34 | -
Xylose isomerase | D-Xylose <-> D-Xylulose | cytosol | 5.3.1.5 | k141_5_116 | -
Xylulokinase | ATP + D-Xylulose -> ADP + H+ + D-Xylulose 5-phosphate | cytosol | 2.7.1.17 | k141_120_65 or k141_5_117 | -

Genes: k141_71_2, k141_2_45, k141_5_68, k141_49_9, k141_51_37, k141_88_92, k141_67_33, k141_82_7, k141_100_47, k141_82_28, k141_129_4, k141_115_13, k141_165_25, k141_0_30, k141_151_38, k141_23_7, k141_35_48, k141_139_38, k141_124_2, k141_51_29, k141_120_64, k141_25_20, k141_5_119, k141_5_149, k141_67_31, k141_139_36, k141_154_63, k141_88_88, k141_158_27, k141_49_108, k141_128_69, k141_107_41, k141_31_5, k141_120_63, k141_77_24, k141_82_10, k141_120_59, k141_88_13, k141_51_45, k141_88_20, k141_154_62, k141_159_17, k141_64_15, k141_139_18, k141_82_6, k141_13_36, k141_23_20, k141_31_11, k141_143_11, k141_2_23, k141_51_21, k141_88_15, k141_88_69, k141_11_60, k141_5_201, k141_67_93, k141_90_46, k141_92_2, k141_142_43, k141_28_24, k141_142_45, k141_115_2, k141_93_10, k141_23_12, k141_23_13, k141_143_20, k141_143_19, k141_139_59, k141_165_15, k141_139_60, k141_16_5, k141_42_34, k141_16_6, k141_42_33, k141_49_61, k141_120_97, k141_158_24, k141_142_69, k141_163_14, k141_0_3, k141_142_29, k141_16_71, k141_100_58, k141_152_28, k141_51_31, k141_77_26, k141_1_59, k141_13_24, k141_1_58, k141_67_53, k141_120_65, k141_5_117, k141_100_54, k141_88_70, k141_88_67, k141_139_17, k141_158_21, k141_25_9, k141_27_51, k141_35_36, k141_5_150, k141_5_42, k141_143_34, k141_5_116